AGORA2 Staphylococcus aureus M1253: Methionine and cysteine metabolism
Organism: Staphylococcus aureus M1253
19 reactions and 20 genes.

1. Methyltransferase, EC 2.1.1.-
   5 Methyltetrahydropteroyltri L glutamate + S-Adenosyl-L-homocysteine + H+ <-> S-Adenosyl-L-methionine + Tetrahydropteroyltri L glutamate  (cytosol)
   Genes: U7E_RS09925

2. S-adenosylhomocysteine nucleosidase reversible, EC 3.2.2.9
   S-Adenosyl-L-homocysteine + H2O <-> Adenine + S-Ribosyl-L-homocysteine  (cytosol)
   Genes: U7E_RS16190 and U7E_RS16190

3. S-ribosylhomocysteine cleavage enzyme, EC 4.4.1.21
   S-Ribosyl-L-homocysteine -> 4,5-dihydroxy-2,3-pentanedione + L-homocysteine  (cytosol)
   Genes: U7E_RS05390

4. Cystathionine Beta-Synthase, EC 4.2.1.22
   L-homocysteine + L-serine -> L-cystathionine + H2O  (cytosol)
   Genes: 1158480.3.1257_8.peg or 1158480.3.1311_5.peg

5. Cystathionine G-Lyase, EC 4.4.1.1
   L-cystathionine + H2O -> 2-Oxobutanoate + L-cysteine + Ammonium  (cytosol)
   Genes: U7E_RS10305

6. O-succinylhomoserine lyase (elimination), reversible, EC 4.2.99.9
   H2O + O-Succinyl-L-homoserine <-> 2-Oxobutanoate + H+ + Ammonium + Succinate  (cytosol)
   Genes: U7E_RS09940

7. O-succinylhomoserine lyase reversible, EC 4.2.99.9
   L-cysteine + O-Succinyl-L-homoserine <-> L-cystathionine + H+ + Succinate  (cytosol)
   Genes: U7E_RS09940

8. cystathionine b-lyase, EC 4.4.1.8
   L-cystathionine + H2O -> L-homocysteine + Ammonium + Pyruvate  (cytosol)
   Genes: U7E_RS09935

9. Methionine Synthase, EC 2.1.1.13
   5-Methyltetrahydrofolate + L-homocysteine -> H+ + L-methionine + 5,6,7,8-Tetrahydrofolate  (cytosol)

10. Methionine Adenosyltransferase, EC 2.5.1.6
   ATP + H2O + L-methionine -> S-Adenosyl-L-methionine + phosphate + Diphosphate  (cytosol)
   Genes: U7E_RS17095

11. L-methionine-S-oxide reductase, reversible, EC 1.8.4.13, 1.8.4.14
   L-Methionine Sulfoxide + Reduced thioredoxin <-> H2O + L-methionine + Oxidized thioredoxin  (cytosol)
   Genes: U7E_RS07975 or U7E_RS15350

12. cysteine synthase (Thiosulfate), EC 2.5.1.47
   O-Acetyl-L-serine + Reduced thioredoxin + thiosulfate(2-) <-> Acetate + L-cysteine + H+ + Sulfite + Oxidized thioredoxin  (cytosol)
   Genes: U7E_RS10575 or U7E_RS08750

13. Cysteine Desulfhydrase, EC 4.4.1.1
   L-cysteine + H2O -> Hydrogen sulfide + Ammonium + Pyruvate  (cytosol)
   Genes: U7E_RS10305 or U7E_RS09935

14. cysteine synthase, EC 2.5.1.47
   O-Acetyl-L-serine + Hydrogen sulfide -> Acetate + L-cysteine + H+  (cytosol)
   Genes: 1158480.3.1257_8.peg or 1158480.3.1311_5.peg

15. O-Acetyl-L-homoserine succinate-lyase (adding cysteine), EC 2.5.1.48
   O-Acetyl-L-homoserine + L-cysteine -> Acetate + L-cystathionine + H+  (cytosol)
   Genes: 1158480.3.1183.peg

16. 5 methyltetrahydropteroyltriglutamate homocysteine S methyltransferase, EC 2.1.1.14
   5 Methyltetrahydropteroyltri L glutamate + L-homocysteine -> L-methionine + Tetrahydropteroyltri L glutamate  (cytosol)
   Genes: 1158480.3.1180_18.peg

17. homoserine O-trans-acetylase, EC 2.3.1.31
   Acetyl-CoA + L-homoserine <-> O-Acetyl-L-homoserine + CoA  (cytosol)
   Genes: 1158480.3.848.peg

18. Serine acetyltransferase (EC 2.3.1.30)
   Acetyl-CoA + L-serine -> O-Acetyl-L-serine + CoA  (cytosol)
   Genes: 1158480.3.1328_1.peg or 1158480.3.2235_3.peg

19. L-Serine Ammonia-Lyase Ec:4.3.1.17
   L-serine -> Ammonium + Pyruvate  (cytosol)
   Genes: U7E_RS07325 and U7E_RS07320

Genes: U7E_RS09925, U7E_RS16190, U7E_RS10305, U7E_RS09935, 1158480.3.1257_8.peg, 1158480.3.1311_5.peg, U7E_RS10575, U7E_RS08750, 1158480.3.848.peg, U7E_RS17095, 1158480.3.1183.peg, U7E_RS07975, U7E_RS15350, 1158480.3.1180_18.peg, U7E_RS05390, 1158480.3.1328_1.peg, 1158480.3.2235_3.peg, U7E_RS09940, U7E_RS07325, U7E_RS07320